One subsystem of AGORA2 Bacillus velezensis UCMB5036, a genome-scale metabolic model of Bacillus velezensis UCMB5036, version 2.01: 4 reactions and 5 genes.

1. Aminobutyraldehyde Dehydrogenase, EC 1.2.1.-, 1.2.1.19, 1.2.1.3
   4-Aminobutanal + Water + Nicotinamide adenine dinucleotide => 4-Aminobutanoate + 2 proton + Nicotinamide adenine dinucleotide - reduced  (cytosol)
   Genes: Bacillus_velezensis_UCMB5036__.RAST.CDS.3785 or Bacillus_velezensis_UCMB5036__.RAST.CDS.2742 or Bacillus_velezensis_UCMB5036__.RAST.CDS.1938 or Bacillus_velezensis_UCMB5036__.RAST.CDS.703

2. 4-Aminobutyraldehyde:nad[c]+ oxidoreductase, EC 1.2.1.3
   4-Aminobutanal + Water + Nicotinamide adenine dinucleotide phosphate <=> 4-Aminobutanoate + 2 proton + Nicotinamide adenine dinucleotide phosphate - reduced  (cytosol)
   Genes: Bacillus_velezensis_UCMB5036__.RAST.CDS.2742 or Bacillus_velezensis_UCMB5036__.RAST.CDS.1938 or Bacillus_velezensis_UCMB5036__.RAST.CDS.3785 or Bacillus_velezensis_UCMB5036__.RAST.CDS.703

3. Aspartate 1-Decarboxylase, EC 4.1.1.11, 4.1.1.15
   L-aspartate + proton => beta-alanine + Carbon dioxide  (cytosol)
   Genes: Bacillus_velezensis_UCMB5036__.RAST.CDS.2091

4. Beta-Aminopropion Aldehyde:NAD+ Oxidoreductase
   beta-Aminopropion aldehyde + Water + Nicotinamide adenine dinucleotide => beta-alanine + 2 proton + Nicotinamide adenine dinucleotide - reduced  (cytosol)
   Genes: Bacillus_velezensis_UCMB5036__.RAST.CDS.703 or Bacillus_velezensis_UCMB5036__.RAST.CDS.2742 or Bacillus_velezensis_UCMB5036__.RAST.CDS.1938 or Bacillus_velezensis_UCMB5036__.RAST.CDS.3785

Genes: Bacillus_velezensis_UCMB5036__.RAST.CDS.3785, Bacillus_velezensis_UCMB5036__.RAST.CDS.2742, Bacillus_velezensis_UCMB5036__.RAST.CDS.1938, Bacillus_velezensis_UCMB5036__.RAST.CDS.703, Bacillus_velezensis_UCMB5036__.RAST.CDS.2091

Subsystem: Beta-alanine metabolism